One subsystem of CP069317 (sDiegoMart/coralme), a genome-scale metabolic model of an organism or community that the file does not name: 4 reactions and 3 genes.
The model file names no subsystems; reactions are grouped by the subsystem or pathway that their identifiers have in BiGG, VMH, KEGG or MetaCyc, so a group may be only a fragment of its pathway.

1. Homogentisateoxygen 1 2 oxidoreductase  decyclizing, EC 1.13.11.5
   O2 + Homogentisate → H+ + 4 Maleylacetoacetate  (cytosol)
   Genes: G_PA14_38510 [JQN61_17120]
   Rhea 15449, 15450; KEGG R02519; MetaNetX MNXR100628

2. Maleylacetoacetate isomerase, EC 5.2.1.2, 5.2.1.4
   4 Maleylacetoacetate → 4 Fumarylacetoacetate  (cytosol)
   Genes: G_PA14_38550 [JQN61_17110]
   Rhea 14817, 14818; KEGG R03181; MetaNetX MNXR101325

3. Fumarylacetoacetase, EC 3.7.1.2
   H2O + 4 Fumarylacetoacetate → H+ + Acetoacetate + Fumarate  (cytosol)
   Genes: G_PA14_38530 [JQN61_17115]
   Rhea 10244, 10245; KEGG R01364; MetaNetX MNXR99706

4. TYRDH, EC 1.4.3.4, 1.4.3.22, 1.4.9.2, 1.4.3.21, 1.4.99.4
   H2O + O2 + Tyramine ⇌ Hydrogen peroxide + Ammonium + 4-Hydroxyphenylacetaldehyde  (cytosol)
   Rhea 30593, 30594; KEGG R02382; MetaNetX MNXR104996

Subsystem: Tyrosine metabolism